SRR9220361.asm1 (Gibbons-Lab/2021_microbiome_course_data): Pyrimidine metabolism
Organism: an organism or community that the file does not name
8 reactions and 6 genes.
The model file names no subsystems; reactions are grouped by the subsystem or pathway that their identifiers have in BiGG, VMH, KEGG or MetaCyc, so a group may be only a fragment of its pathway.

reaction | equation | compartment | EC | gene rule | PMID
DCMPDA: DCMP deaminase | DCMP + H2O + H+ => DUMP + Ammonium | cytosol | 3.5.4.12 | k141_27_34 | -
DHPD: Dihydropyrimidinase | 5,6-dihydrouracil + H2O => N-Carbamoyl-beta-alanine + H+ | cytosol | 3.5.2.2 | k141_62_45 | -
PYNP1: Pyrimidine-nucleoside phosphorylase (cytosine) | Cytosine + Alpha-D-Ribose 1-phosphate <=> Cytidine + Phosphate | cytosol | 2.4.2.2 | k141_16_23 | -
ITCY: ITP:cytidine 5'-phosphotransferase | Cytidine + ITP => CMP + H+ + IDP | cytosol | 2.7.1.48 | k141_81_18 | -
PYK5: Pyruvate kinase(5) | H+ + IDP + Phosphoenolpyruvate => ITP + Pyruvate | cytosol | 2.7.1.40 | k141_19_1 | -
URIK3: Uridine kinase (ITP:Uridine) | ITP + Uridine => H+ + IDP + UMP | cytosol | 2.7.1.48 | k141_81_18 | -
RNTR3_2 | CTP + Reduced FMN => DCTP + FMN C17H19N4O9P + H2O | cytosol | - | k141_125_2 | -
RNTR4_2 | Reduced FMN + UTP => DUTP + FMN C17H19N4O9P + H2O | cytosol | - | k141_125_2 | -

Genes: k141_27_34, k141_62_45, k141_81_18, k141_19_1, k141_16_23, k141_125_2